One subsystem of AGORA2 Lactobacillus nov ERR2221311, a genome-scale metabolic model of Lactobacillus nov ERR2221311, version 2.01: 8 reactions and 8 genes.
Reactions are grouped by the subsystem they have in other AGORA2 strains.

reaction | equation | compartment | EC | gene rule | PMID
pyruvatethiamin diphosphate acetaldehydetransferase | H+ + Pyruvate + Thiamine diphosphate => CO2 + Hydroxy ethyl Thiamin diphosphate | cytoplasm | 2.2.1.6 | ERR2221311.contigs.RAST.CDS.992 and ERR2221311.contigs.RAST.CDS.993 | -
3 hydroxyisobutyrate dehydrogenase | 3-hydroxy-2-methylpropanoate + NAD+ => 2-methyl-3-oxopropanoate + H+ + NADH | cytoplasm | 1.1.1.31 | ERR2221311.contigs.RAST.CDS.1903 or ERR2221311.contigs.RAST.CDS.1905 or ERR2221311.contigs.RAST.CDS.1066 or ERR2221311.contigs.RAST.CDS.1904 or ERR2221311.contigs.RAST.CDS.1902 | -
Isoleucine Transaminase | 2-Oxoglutarate + L-isoleucine <=> 3-methyl-2-oxopentanoate + L-glutamate | cytoplasm | 2.6.1.42 | - | -
2-oxoisovalerate dehydrogenase (acylating; 3-methyl-2-oxopentanoate) | 3-methyl-2-oxopentanoate + CoA + NAD+ => 2-methylbutanoyl-CoA(4-) + CO2 + NADH | cytoplasm | 1.2.1.25 | - | -
Leucine Transaminase | 2-Oxoglutarate + L-leucine <=> 4-methyl-2-oxopentanoate + L-glutamate | cytoplasm | 2.6.1.42, 2.6.1.6, 2.6.1.67 | - | -
2-oxoisovalerate dehydrogenase (acylating; 4-methyl-2-oxopentaoate) | 4-methyl-2-oxopentanoate + CoA + NAD+ <=> CO2 + Isovaleryl-CoA + NADH | cytoplasm | 1.2.1.25 | - | -
Lipoamide synthase | S-Acetyldihydrolipoamide + Thiamine diphosphate => Hydroxy ethyl Thiamin diphosphate + lipoamide | cytoplasm | 1.2.4.1 | ERR2221311.contigs.RAST.CDS.993 and ERR2221311.contigs.RAST.CDS.992 | -
2-Methylacetyl-CoA thiolase | 2-methylacetoacetyl-CoA(4-) + CoA => Acetyl-CoA + Propanoyl-CoA | cytoplasm | 2.3.1.16 | ERR2221311.contigs.RAST.CDS.1714 | -

Subsystem: Valine, leucine, and isoleucine metabolism